SRR22360815_bin.18 (ParkinsonLab/Chicken_microbiome): stearate biosynthesis IV
Organism: an organism or community that the file does not name
34 reactions and 2 genes.
The model file names no subsystems; reactions are grouped by the subsystem or pathway that their identifiers have in BiGG, VMH, KEGG or MetaCyc, so a group may be only a fragment of its pathway.

1. Butanoate:CoA ligase (AMP-forming), EC 6.2.1.2, 6.2.1.3
   ATP + CoA + Butyrate => PPi + H+ + AMP + Butyryl-CoA  (cytosol)
   Genes: k141_22469_2704_4353
   KEGG R01176; MetaNetX MNXR106852

2. Palmitate:CoA ligase (AMP-forming), EC 6.2.1.2, 6.2.1.3
   ATP + CoA + Palmitate => PPi + H+ + AMP + Palmitoyl-CoA  (cytosol)
   Genes: k141_22469_2704_4353
   KEGG R01280; MetaNetX MNXR99153

3. FACOAL140(ISO), EC 6.2.1.2, 6.2.1.3
   ATP + CoA + fa1 => PPi + AMP + fa1coa  (cytosol)
   Genes: k141_22469_2704_4353

4. FACOAL150(anteiso), EC 6.2.1.2, 6.2.1.3
   ATP + CoA + fa4 => PPi + AMP + fa4coa  (cytosol)
   Genes: k141_22469_2704_4353

5. FACOAL150(ISO), EC 6.2.1.2, 6.2.1.3
   ATP + CoA + fa3 => PPi + AMP + fa3coa  (cytosol)
   Genes: k141_22469_2704_4353

6. FACOAL160(ISO), EC 6.2.1.2, 6.2.1.3
   ATP + CoA + fa6 => PPi + AMP + fa6coa  (cytosol)
   Genes: k141_22469_2704_4353

7. FACOAL170(anteiso), EC 6.2.1.2, 6.2.1.3
   ATP + CoA + fa12 => PPi + AMP + fa12coa  (cytosol)
   Genes: k141_22469_2704_4353

8. FACOAL170(ISO), EC 6.2.1.2, 6.2.1.3
   ATP + CoA + fa11 => PPi + AMP + fa11coa  (cytosol)
   Genes: k141_22469_2704_4353

9. acyl-coenzyme A ligase, EC 6.2.1.2, 6.2.1.3
   ATP + CoA + Myristic acid => PPi + H+ + AMP + Myristoyl-CoA  (cytosol)
   Genes: k141_22469_2704_4353

10. Dodecanoyl-[acyl-carrier-protein] hydrolase, EC 3.1.2.21
   H2O + Dodecanoyl-ACP => H+ + ddca + ACP  (cytosol)
   Genes: k141_96002_4669_6750
   KEGG R04014; MetaNetX MNXR108591

11. acyl-coenzyme A ligase, EC 6.2.1.2, 6.2.1.3
   ATP + CoA + ddca => PPi + H+ + AMP + Lauroyl-CoA  (cytosol)
   Genes: k141_22469_2704_4353
   MetaNetX MNXR120051

12. fatty-acid-CoA ligase (decanoate transport via vectoral Co-A coupling), EC 6.2.1.2, 6.2.1.3
   ATP [cytosol] + CoA [cytosol] + H+ [extracellular space] + Decanoate [extracellular space] => PPi [cytosol] + 2 H+ [cytosol] + AMP [cytosol] + Decanoyl-CoA [cytosol]
   Genes: k141_22469_2704_4353

13. fatty-acid-CoA ligase (dodecanoate transport via vectoral Co-A coupling), EC 6.2.1.2, 6.2.1.3
   ATP [cytosol] + CoA [cytosol] + H+ [extracellular space] + ddca [extracellular space] => PPi [cytosol] + 2 H+ [cytosol] + AMP [cytosol] + Lauroyl-CoA [cytosol]
   Genes: k141_22469_2704_4353

14. fatty-acid-CoA ligase (tetradecanoate transport via vectoral Co-A coupling), EC 6.2.1.2, 6.2.1.3
   ATP [cytosol] + CoA [cytosol] + H+ [extracellular space] + Myristic acid [extracellular space] => PPi [cytosol] + 2 H+ [cytosol] + AMP [cytosol] + Myristoyl-CoA [cytosol]
   Genes: k141_22469_2704_4353

15. fatty-acid-CoA ligase (tetradecenoate transport via vectoral Co-A coupling), EC 6.2.1.2, 6.2.1.3
   ATP [cytosol] + CoA [cytosol] + H+ [extracellular space] + tetradecenoate [extracellular space] => PPi [cytosol] + H+ [cytosol] + AMP [cytosol] + Tetradecenoyl-CoA [cytosol]
   Genes: k141_22469_2704_4353

16. fatty-acid-CoA ligase (hexadecanoate transport via vectoral Co-A coupling), EC 6.2.1.2, 6.2.1.3
   ATP [cytosol] + CoA [cytosol] + H+ [extracellular space] + Palmitate [extracellular space] => PPi [cytosol] + 2 H+ [cytosol] + AMP [cytosol] + Palmitoyl-CoA [cytosol]
   Genes: k141_22469_2704_4353

17. fatty-acid-CoA ligase (hexadecenoate transport via vectoral Co-A coupling), EC 6.2.1.2, 6.2.1.3
   ATP [cytosol] + CoA [cytosol] + H+ [extracellular space] + hexadecenoate [extracellular space] => PPi [cytosol] + H+ [cytosol] + AMP [cytosol] + Hexadecenoyl-CoA [cytosol]
   Genes: k141_22469_2704_4353

18. fatty-acid-CoA ligase (octadecanoate transport via vectoral Co-A coupling), EC 6.2.1.2, 6.2.1.3
   ATP [cytosol] + CoA [cytosol] + H+ [extracellular space] + ocdca [extracellular space] => PPi [cytosol] + 2 H+ [cytosol] + AMP [cytosol] + strcoa [cytosol]
   Genes: k141_22469_2704_4353

19. fatty-acid-CoA ligase (octadecenoate transport via vectoral Co-A coupling), EC 6.2.1.2, 6.2.1.3
   ATP [cytosol] + CoA [cytosol] + H+ [extracellular space] + octadecenoate [extracellular space] => PPi [cytosol] + H+ [cytosol] + AMP [cytosol] + Octadecenoyl-CoA [cytosol]
   Genes: k141_22469_2704_4353

20. fatty-acid-CoA ligase (hexanoate transport via vectoral Co-A coupling), EC 6.2.1.2, 6.2.1.3
   ATP [cytosol] + CoA [cytosol] + H+ [extracellular space] + Hexanoate [extracellular space] => PPi [cytosol] + 2 H+ [cytosol] + AMP [cytosol] + Hexanoyl-CoA [cytosol]
   Genes: k141_22469_2704_4353

21. fatty-acid-CoA ligase (octanoate transport via vectoral Co-A coupling), EC 6.2.1.2, 6.2.1.3
   ATP [cytosol] + CoA [cytosol] + H+ [extracellular space] + octanoate [extracellular space] => PPi [cytosol] + 2 H+ [cytosol] + AMP [cytosol] + Octanoyl-CoA [cytosol]
   Genes: k141_22469_2704_4353

22. octanoyl-CoA ligase, EC 6.2.1.2, 6.2.1.3
   ATP + CoA + octanoate => PPi + H+ + AMP + Octanoyl-CoA  (cytosol)
   Genes: k141_22469_2704_4353
   MetaNetX MNXR99205

23. fatty-acid--CoA ligase (octadecynoate), EC 6.2.1.2, 6.2.1.3
   ATP + CoA + octadecynoate => PPi + AMP + Octadecynoyl-CoA  (cytosol)
   Genes: k141_22469_2704_4353

24. acyl-coenzyme A ligase, EC 6.2.1.2, 6.2.1.3
   ATP + CoA + ocdca => PPi + H+ + AMP + strcoa  (cytosol)
   Genes: k141_22469_2704_4353
   MetaNetX MNXR99164

25. fatty-acid--CoA ligase (decanoate), peroxisomal, EC 6.2.1.2, 6.2.1.3
   ATP + CoA + Decanoate => PPi + H+ + AMP + Decanoyl-CoA  (cytosol)
   Genes: k141_22469_2704_4353
   MetaNetX MNXR118203

26. fatty-acid--CoA ligase (Iso-C16:1), EC 6.2.1.2, 6.2.1.3
   ATP + CoA + Fatty acid (Iso-C16:1) <=> PPi + H+ + AMP + Iso-C16:1 CoA  (cytosol)
   Genes: k141_22469_2704_4353

27. fatty-acid--CoA ligase (anteiso-C17:1), EC 6.2.1.2, 6.2.1.3
   ATP + CoA + Fatty acid (Anteiso-C17:1) <=> PPi + H+ + AMP + Anteiso-C17:1 CoA  (cytosol)
   Genes: k141_22469_2704_4353

28. fatty-acid--CoA ligase (Iso-C17:1), EC 6.2.1.2, 6.2.1.3
   ATP + CoA + Fatty acid (Iso-C17:1) <=> PPi + H+ + AMP + Iso-C17:1 CoA  (cytosol)
   Genes: k141_22469_2704_4353

29. fatty-acid--CoA ligase (Iso-C14:0), EC 6.2.1.2, 6.2.1.3
   ATP + CoA + fa1 => PPi + AMP + Iso-C14:0 CoA  (cytosol)
   Genes: k141_22469_2704_4353

30. fatty-acid--CoA ligase (anteiso-C15:0), EC 6.2.1.2, 6.2.1.3
   ATP + CoA + fa4 => PPi + AMP + Anteiso-C15:0 CoA  (cytosol)
   Genes: k141_22469_2704_4353

31. fatty-acid--CoA ligase (Iso-C15:0), EC 6.2.1.2, 6.2.1.3
   ATP + CoA + fa3 => PPi + AMP + Iso-C15:0 CoA  (cytosol)
   Genes: k141_22469_2704_4353

32. fatty-acid--CoA ligase (Iso-C16:0), EC 6.2.1.2, 6.2.1.3
   ATP + CoA + fa6 => PPi + AMP + Iso-C16:0 CoA  (cytosol)
   Genes: k141_22469_2704_4353

33. fatty-acid--CoA ligase (Iso-C17:0), EC 6.2.1.2, 6.2.1.3
   ATP + CoA + fa11 => PPi + AMP + Iso-C17:0 CoA  (cytosol)
   Genes: k141_22469_2704_4353

34. acyl coa transferase (c18:1(c9)), EC 6.2.1.2, 6.2.1.3
   ATP + CoA + Oleate => PPi + H+ + AMP + cis-octadec-9-enoyl-coa  (cytosol)
   Genes: k141_22469_2704_4353
   MetaNetX MNXR122919

Genes: k141_22469_2704_4353, k141_96002_4669_6750